Pyrimidine metabolism (De novo) in Acinetobacter baumannii strain 1455315.5
Subsystem of iCN718 strain model 1455315.5, a genome-scale metabolic model of Acinetobacter baumannii strain 1455315.5. It holds 8 reactions and 7 genes.

reaction | equation | compartment | EC | gene rule | PMID
Aspartate carbamoyltransferase | L-Aspartate + Carbamoyl phosphate <=> N-Carbamoyl-L-aspartate + H+ + Phosphate | cytosol | 2.1.3.2 | ABAYE2578 | -
DHR_1 | N-Carbamoyl-L-aspartate <=> (S)-Dihydroorotate + H2O + H+ | cytosol | - | ABAYE0128 | -
Dihydoorotic acid dehydrogenase (quinone8) | (S)-Dihydroorotate + Ubiquinone-8 => Orotate C5H3N2O4 + Ubiquinol-8 | cytosol | - | ABAYE1278 | -
Orotate phosphoribosyltransferase | Orotidine 5'-phosphate + Diphosphate <=> Orotate C5H3N2O4 + 5-Phospho-alpha-D-ribose 1-diphosphate | cytosol | 2.4.2.10 | ABAYE0144 | -
Dihydroorotic acid (menaquinone-8) | (S)-Dihydroorotate + Menaquinone 8 => Menaquinol 8 + Orotate C5H3N2O4 | cytosol | - | ABAYE1278 | -
Orotidine-5'-phosphate decarboxylase | H+ + Orotidine 5'-phosphate => CO2 + UMP C9H11N2O9P | cytosol | 4.1.1.23 | ABAYE2058 | -
Nucleoside-diphosphate kinase (ATP:UDP) | ATP C10H12N5O13P3 + UDP C9H11N2O12P2 <=> ADP C10H12N5O10P2 + UTP C9H11N2O15P3 | cytosol | 2.7.4.6 | ABAYE3267 | -
CTP synthase  NH3 | ATP C10H12N5O13P3 + Ammonium + UTP C9H11N2O15P3 => ADP C10H12N5O10P2 + CTP C9H12N3O14P3 + 2 H+ + Phosphate | cytosol | 6.3.4.2 | pyrG [ABAYE1667] | -

Genes: ABAYE2578, ABAYE1278, ABAYE0144, ABAYE2058, ABAYE3267, pyrG, ABAYE0128